Valine, leucine and isoleucine biosynthesis - Bacillus sp. NSP9.1
KEGG pathway banp00290
Organism: Bacillus sp. NSP9.1 (Prokaryotes > Bacteria > Bacilli > Bacillus)
The steps and any description are KEGG's general ones. This genome's genes are matched to them by orthology.
Only part of this genome's gene assignments is listed here.
Class: Metabolism > Amino acid metabolism

[Reactions]
- Pyruvate => (S)-2-Acetolactate. (S)-2-Acetolactate + CO2 <=> 2 Pyruvate (R00226, EC 2.2.1.6). Catalysed by acetolactate synthase I/III small subunit: ilvN (M654_017440).
- 2-Oxobutanoate => (S)-2-Aceto-2-hydroxybutanoate. Pyruvate + 2-Oxobutanoate <=> (S)-2-Aceto-2-hydroxybutanoate + CO2 (R08648, EC 2.2.1.6). Catalysed by acetolactate synthase I/III small subunit: ilvN.
- L-Threonine => 2-Oxobutanoate. L-Threonine <=> 2-Oxobutanoate + Ammonia (R00996, EC 4.3.1.19). Catalysed by threonine dehydratase: ilvA (M654_014100).
- (R)-2-Methylmalate => 2-Methylmaleate. (R)-2-Methylmalate <=> 2-Methylmaleate + H2O (R03896, EC 4.2.1.35). Catalysed by 3-isopropylmalate/(R)-2-methylmalate dehydratase small subunit: leuD (M654_017415).
- 2-Methylmaleate => D-erythro-3-Methylmalate. 2-Methylmaleate + H2O <=> D-erythro-3-Methylmalate (R03898, EC 4.2.1.35). Catalysed by 3-isopropylmalate/(R)-2-methylmalate dehydratase small subunit: leuD.
- D-erythro-3-Methylmalate => 2-Oxobutanoate. 2-Oxobutanoate + CO2 + NADH + H+ <=> D-erythro-3-Methylmalate + NAD+ (R00994, EC 1.1.1.85). Catalysed by 3-isopropylmalate dehydrogenase: leuB (M654_017425).
- alpha-Isopropylmalate <=> 2-Isopropylmaleate. alpha-Isopropylmalate <=> 2-Isopropylmaleate + H2O (R03968, EC 4.2.1.33). Catalysed by 3-isopropylmalate/(R)-2-methylmalate dehydratase small subunit: leuD.
- (2R,3S)-3-Isopropylmalate <=> 2-Isopropylmaleate. (2R,3S)-3-Isopropylmalate <=> 2-Isopropylmaleate + H2O (R04001, EC 4.2.1.33). Catalysed by 3-isopropylmalate/(R)-2-methylmalate dehydratase small subunit: leuD.
- (2R,3S)-3-Isopropylmalate <=> (2S)-2-Isopropyl-3-oxosuccinate. (2R,3S)-3-Isopropylmalate + NAD+ <=> (2S)-2-Isopropyl-3-oxosuccinate + NADH + H+ (R04426, EC 1.1.1.85). Catalysed by 3-isopropylmalate dehydrogenase: leuB.

[Modules complete in this genome]
- Isoleucine biosynthesis, threonine => 2-oxobutanoate => isoleucine (M00570)
